One subsystem of 6D03 (sirno/niche_expansion_data), a genome-scale metabolic model of an organism or community that the file does not name: 19 reactions and 18 genes.
The model file names no subsystems; reactions are grouped by the subsystem or pathway that their identifiers have in BiGG, VMH, KEGG or MetaCyc, so a group may be only a fragment of its pathway.

reaction | equation | compartment | EC | gene rule | PMID
3-hydroxyisobutyryl-CoA hydrolase | H2O + (S)-3-Hydroxyisobutyryl-CoA -> CoA + H+ + 3-Hydroxy-2-methylpropanoate | cytosol | 3.1.2.4 | - | -
3-hydroxyisobutyrate dehydrogenase | NAD+ + 3-Hydroxy-2-methylpropanoate -> H+ + NADH + (S)-Methylmalonate semialdehyde | cytosol | 1.1.1.35 | SEED_fig_666_1451_peg_1831 | -
Acyl CoA dehydrogenase  isobutyryl CoA | O2 + 2 Isobutyryl-CoA -> 2 H2O + 2 2-Methylprop-2-enoyl-CoA | cytosol | 1.3.99.2 | - | -
Dihydroxy-acid dehydratase (2,3-dihydroxy-3-methylbutanoate) | (R)-2,3-Dihydroxy-3-methylbutanoate -> 3-Methyl-2-oxobutanoate + H2O | cytosol | 4.2.1.9 | SEED_fig_666_1451_peg_2062 or SEED_fig_666_1451_peg_4341 or SEED_fig_666_1451_peg_612 | -
2-isopropylmalate synthase | 3-Methyl-2-oxobutanoate + Acetyl-CoA + H2O -> 3-Carboxy-3-hydroxy-4-methylpentanoate + CoA + H+ | cytosol | 2.3.3.13 | SEED_fig_666_1451_peg_2449 | -
2-isopropylmalate hydratase | 2-Isopropylmaleate + H2O <-> 3-Carboxy-3-hydroxy-4-methylpentanoate | cytosol | 4.2.1.33 | SEED_fig_666_1451_peg_2451 and SEED_fig_666_1451_peg_2452 | -
Valine transaminase | 2-Oxoglutarate + L-Valine <-> 3-Methyl-2-oxobutanoate + L-Glutamate | cytosol | 2.6.1.6 | SEED_fig_666_1451_peg_4340 | -
Valine-pyruvate aminotransferase | 3-Methyl-2-oxobutanoate + L-Alanine -> Pyruvate + L-Valine | cytosol | 2.6.1.66 | SEED_fig_666_1451_peg_4385 | -
2-aceto-2-hydroxybutanoate synthase | 2-Oxobutanoate + H+ + Pyruvate -> (S)-2-Aceto-2-hydroxybutanoate + CO2 | cytosol | 2.2.1.6 | SEED_fig_666_1451_peg_2438 or SEED_fig_666_1451_peg_570 or (SEED_fig_666_1451_peg_2438 and SEED_fig_666_1451_peg_2439) or (SEED_fig_666_1451_peg_4338 and SEED_fig_666_1451_peg_4339) | -
Ketol-acid reductoisomerase (2-Acetolactate) | (S)-2-Aceto-2-hydroxybutanoate + H+ + NADPH <-> (R)-2,3-Dihydroxy-3-methylpentanoate + NADP+ | cytosol | 1.1.1.86 | SEED_fig_666_1451_peg_4422 | -
Dihydroxy-acid dehydratase (2,3-dihydroxy-3-methylpentanoate) | (R)-2,3-Dihydroxy-3-methylpentanoate -> (S)-3-Methyl-2-oxopentanoate + H2O | cytosol | 4.2.1.9 | SEED_fig_666_1451_peg_2062 or SEED_fig_666_1451_peg_4341 or SEED_fig_666_1451_peg_612 | -
Isoleucine transaminase | 2-Oxoglutarate + L-Isoleucine <-> (S)-3-Methyl-2-oxopentanoate + L-Glutamate | cytosol | 2.6.1.42 | SEED_fig_666_1451_peg_4340 | -
Leucine transaminase (irreversible) | 4-Methyl-2-oxopentanoate + L-Glutamate -> 2-Oxoglutarate + L-Leucine | cytosol | 2.6.1.67 | SEED_fig_666_1451_peg_4340 | -
Acetolactate synthase | H+ + 2 Pyruvate -> (S)-2-Acetolactate + CO2 | cytosol | 2.2.1.6 | SEED_fig_666_1451_peg_2438 or SEED_fig_666_1451_peg_570 or (SEED_fig_666_1451_peg_2438 and SEED_fig_666_1451_peg_2439) or (SEED_fig_666_1451_peg_4338 and SEED_fig_666_1451_peg_4339) | -
Ketol-acid reductoisomerase (2,3-dihydroxy-3-methylbutanoate) | (R)-2,3-Dihydroxy-3-methylbutanoate + NADP+ <-> (S)-2-Acetolactate + H+ + NADPH | cytosol | 1.1.1.86 | SEED_fig_666_1451_peg_4422 | -
3-isopropylmalate dehydrogenase | 3-Carboxy-2-hydroxy-4-methylpentanoate + NAD+ -> 3-Carboxy-4-methyl-2-oxopentanoate + H+ + NADH | cytosol | 1.1.1.85 | SEED_fig_666_1451_peg_2450 | -
2-Oxo-4-methyl-3-carboxypentanoate decarboxylation | 3-Carboxy-4-methyl-2-oxopentanoate + H+ -> 4-Methyl-2-oxopentanoate + CO2 | cytosol | 1.1.1.85 | SEED_fig_666_1451_peg_2450 (can also be spontaneous) | -
3-isopropylmalate dehydratase | 3-Carboxy-2-hydroxy-4-methylpentanoate <-> 2-Isopropylmaleate + H2O | cytosol | 4.2.1.33 | SEED_fig_666_1451_peg_2451 and SEED_fig_666_1451_peg_2452 | -
L-threonine deaminase | L-Threonine -> 2-Oxobutanoate + Ammonium | cytosol | 4.3.1.19 | SEED_fig_666_1451_peg_4201 or SEED_fig_666_1451_peg_4342 | -

Subsystem: Valine, leucine, and isoleucine metabolism